# Biosynthesis of secondary metabolites - Trachypithecus francoisi (Francois's langur) (part 3 of 3)
KEGG pathway tfn01110
Organism: Trachypithecus francoisi (Francois's langur) (Eukaryotes > Animals > Mammals > Primates)
Derived from the reference map by orthology, which does not show that the pathway is active here.

Further reactions:
* N6-(L-1,3-Dicarboxypropyl)-L-lysine <=> L-Lysine. N6-(L-1,3-Dicarboxypropyl)-L-lysine + NADP+ + H2O <=> L-Lysine + 2-Oxoglutarate + NADPH + H+ (R00716, EC 1.5.1.8). Catalysed by alpha-aminoadipic semialdehyde synthase: AASS.
* L-2-Aminoadipate <=> L-2-Aminoadipate 6-semialdehyde. L-2-Aminoadipate 6-semialdehyde + NAD+ + H2O <=> L-2-Aminoadipate + NADH + H+ (R03102, EC 1.2.1.31). Catalysed by aldehyde dehydrogenase family 7 member A1: ALDH7A1, 117083919.
* L-2-Aminoadipate <=> L-2-Aminoadipate 6-semialdehyde. L-2-Aminoadipate 6-semialdehyde + NADP+ + H2O <=> L-2-Aminoadipate + NADPH + H+ (R03103, EC 1.2.1.31). Catalysed by aldehyde dehydrogenase family 7 member A1: ALDH7A1, 117083919.
* Cephalosporin C <=> (7R)-7-(5-Carboxy-5-oxopentanoyl)aminocephalosporinate. Cephalosporin C + H2O + Oxygen <=> (7R)-7-(5-Carboxy-5-oxopentanoyl)aminocephalosporinate + Ammonia + Hydrogen peroxide (R07400, EC 1.4.3.3). Catalysed by D-amino-acid oxidase: DAO (117089449).
* S-Adenosyl-L-methionine <=> S-Adenosylmethioninamine. S-Adenosyl-L-methionine + H+ <=> S-Adenosylmethioninamine + CO2 (R00178, EC 4.1.1.50). Catalysed by S-adenosylmethionine decarboxylase: AMD1 (117097208).
* L-Arginine <=> Urea + L-Ornithine. L-Arginine + H2O <=> L-Ornithine + Urea (R00551, EC 3.5.3.1). Catalysed by arginase: ARG2 (117069435), ARG1 (117097530).
* L-Arginine <=> L-Citrulline. 2 L-Arginine + 4 Oxygen + 3 NADPH + 3 H+ <=> 2 Nitric oxide + 2 L-Citrulline + 3 NADP+ + 4 H2O (R00557, EC 1.14.13.39). Catalysed by nitric-oxide synthase, brain: NOS1 (117089332); nitric-oxide synthase, inducible: NOS2 (117067605); nitric-oxide synthase, endothelial: NOS3 (117072600).
* L-Arginine <=> Agmatine. L-Arginine <=> Agmatine + CO2 (R00566, EC 4.1.1.19). Catalysed by arginine decarboxylase: AZIN2 (117092923).
* Propanoyl-CoA <=> (S)-Methylmalonyl-CoA. ATP + Propanoyl-CoA + HCO3- <=> ADP + Orthophosphate + (S)-Methylmalonyl-CoA (R01859, EC 6.4.1.3). Catalysed by propionyl-CoA carboxylase alpha subunit: PCCA (117063547); propionyl-CoA carboxylase beta subunit: PCCB (117084148).
* Isocitrate <=> 2-Oxoglutarate. Isocitrate + NAD+ <=> 2-Oxoglutarate + CO2 + NADH + H+ (R00709, EC 1.1.1.41). Catalysed by isocitrate dehydrogenase (NAD+): IDH3G (117062480), IDH3B (117068555), IDH3A (117098828).
* Isocitrate <=> Oxalosuccinate. Isocitrate + NADP+ <=> Oxalosuccinate + NADPH + H+ (R01899, EC 1.1.1.42). Catalysed by isocitrate dehydrogenase: IDH2 (117070221), IDH1 (117094592).
* Oxalosuccinate <=> 2-Oxoglutarate. Oxalosuccinate <=> 2-Oxoglutarate + CO2 (R00268, EC 1.1.1.42). Catalysed by isocitrate dehydrogenase: IDH2, IDH1.
* (S)-Malate <=> Fumarate. (S)-Malate <=> Fumarate + H2O (R01082, EC 4.2.1.2). Catalysed by fumarate hydratase, class II: 117062307, 117070004, FH (117074590).
* D-Glucose 1-phosphate <=> alpha-D-Glucose 6-phosphate (R00959, EC 5.4.2.2). Catalysed by phosphoglucomutase: PGM1 (117092021); phosphoglucomutase / phosphopentomutase: PGM2 (117085264).
* alpha-D-Glucose 6-phosphate <=> beta-D-Glucose 6-phosphate (R02739, EC 5.3.1.9). Catalysed by glucose-6-phosphate isomerase: GPI (117092307).
* beta-D-Glucose 6-phosphate <=> D-Glucono-1,5-lactone 6-phosphate. beta-D-Glucose 6-phosphate + NADP+ <=> D-Glucono-1,5-lactone 6-phosphate + NADPH + H+ (R02736, EC 1.1.1.363, 1.1.1.49). Catalysed by glucose-6-phosphate 1-dehydrogenase: 117078376; hexose-6-phosphate dehydrogenase: H6PD (117093357).
* D-Glucono-1,5-lactone 6-phosphate <=> 6-Phospho-D-gluconate. D-Glucono-1,5-lactone 6-phosphate + H2O <=> 6-Phospho-D-gluconate (R02035, EC 3.1.1.31). Catalysed by 6-phosphogluconolactonase: PGLS (117076469); hexose-6-phosphate dehydrogenase: H6PD.
* 6-Phospho-D-gluconate <=> D-Ribulose 5-phosphate. 6-Phospho-D-gluconate + NADP+ <=> D-Ribulose 5-phosphate + CO2 + NADPH + H+ (R01528, EC 1.1.1.44). Catalysed by 6-phosphogluconate dehydrogenase: PGD (117093337).
* 6-Phospho-D-gluconate <=> D-Ribulose 5-phosphate. 6-Phospho-D-gluconate + NAD+ <=> D-Ribulose 5-phosphate + CO2 + NADH + H+ (R10221, EC 1.1.1.343). Catalysed by 6-phosphogluconate dehydrogenase: PGD.
* beta-D-Glucose 6-phosphate <=> D-Glucono-1,5-lactone 6-phosphate. beta-D-Glucose 6-phosphate + NAD+ <=> D-Glucono-1,5-lactone 6-phosphate + NADH + H+ (R10907, EC 1.1.1.363). Catalysed by glucose-6-phosphate 1-dehydrogenase: 117078376.
* alpha-D-Glucose 6-phosphate <=> beta-D-Fructose 6-phosphate (R02740, EC 5.3.1.9). Catalysed by glucose-6-phosphate isomerase: GPI.
* alpha-D-Glucose 6-phosphate <=> D-Fructose 6-phosphate (R13199, EC 5.3.1.9). Catalysed by glucose-6-phosphate isomerase: GPI.
* D-Glucose 1-phosphate <=> D-Glucose 6-phosphate (R08639, EC 5.4.2.2). Catalysed by phosphoglucomutase: PGM1.
* D-Glucose 6-phosphate <=> D-Glucose. ATP + D-Glucose <=> ADP + D-Glucose 6-phosphate (R00299, EC 2.7.1.1, 2.7.1.2). Catalysed by hexokinase: HK2 (117062074), HK3 (117065352), HKDC1 (117082732), HK1 (117082733), 117099756; glucokinase: GCK (117073299).
* D-Glucono-1,5-lactone <=> D-Gluconic acid. D-Glucono-1,5-lactone + H2O <=> D-Gluconic acid (R01519, EC 3.1.1.17). Catalysed by gluconolactonase: RGN (117078053).
* D-Gluconic acid <=> 6-Phospho-D-gluconate. ATP + D-Gluconic acid <=> ADP + 6-Phospho-D-gluconate (R01737, EC 2.7.1.12). Catalysed by gluconokinase: IDNK (117098420).
* D-Glucose 6-phosphate <=> D-Glucose. D-Glucose 6-phosphate + H2O <=> D-Glucose + Orthophosphate (R00303, EC 3.1.3.9). Catalysed by glucose-6-phosphatase: G6PC3 (117066897), G6PC1 (117066932), G6PC2 (117094898).
* D-Glucose 6-phosphate <=> D-Fructose 6-phosphate (R00771, EC 5.3.1.9). Catalysed by glucose-6-phosphate isomerase: GPI.
* D-Glucose 6-phosphate <=> 1D-myo-Inositol 3-phosphate (R07324, EC 5.5.1.4). Catalysed by myo-inositol-1-phosphate synthase: ISYNA1 (117075966).
* 1D-myo-Inositol 3-phosphate <=> myo-Inositol. 1D-myo-Inositol 3-phosphate + H2O <=> myo-Inositol + Orthophosphate (R01187, EC 3.1.3.25). Catalysed by myo-inositol-1(or 4)-monophosphatase: IMPA2 (117064161), IMPA1 (117079555).
* Starch <=> D-Glucose 1-phosphate. Starch + Orthophosphate <=> Amylose + D-Glucose 1-phosphate (R02111, EC 2.4.1.1). Catalysed by glycogen phosphorylase: PYGB (117068347), PYGL (117069659), PYGM (117081421); glycogen debranching enzyme: AGL (117075120).
* Starch <=> Maltose + Dextrin. Starch <=> Dextrin + Maltose (R02112, EC 3.2.1.1). Catalysed by alpha-amylase: 117076362.
* Maltodextrin <=> Maltose. Maltodextrin + H2O <=> Maltose (R11262, EC 3.2.1.1). Catalysed by alpha-amylase: 117076362.
* alpha,alpha-Trehalose <=> D-Glucose. alpha,alpha-Trehalose + H2O <=> 2 D-Glucose (R00010, EC 3.2.1.28). Catalysed by alpha,alpha-trehalase: TREH (117081449).
* Succinate <=> Succinyl-CoA. GTP + Succinate + CoA <=> GDP + Orthophosphate + Succinyl-CoA (R00432, EC 6.2.1.4). Catalysed by succinyl-CoA synthetase alpha subunit: SUCLG1 (117062111); succinyl-CoA synthetase beta subunit: SUCLA2 (117063269), SUCLG2 (117083108), 117089612, 117089613.
* Succinate <=> Succinyl-CoA. ITP + Succinate + CoA <=> IDP + Orthophosphate + Succinyl-CoA (R00727, EC 6.2.1.4). Catalysed by succinyl-CoA synthetase alpha subunit: SUCLG1; succinyl-CoA synthetase beta subunit: SUCLA2, SUCLG2, 117089612, 117089613.
* Succinate <=> Fumarate. Quinone + Succinate <=> Hydroquinone + Fumarate (R02164, EC 1.3.5.1). Catalysed by succinate dehydrogenase (ubiquinone) flavoprotein subunit: 117064660, SDHA (117064675), 117064676; succinate dehydrogenase (ubiquinone) iron-sulfur subunit: 117062944, SDHB (117093237); succinate dehydrogenase (ubiquinone) cytochrome b560 subunit: SDHC (117074342), 117074969, 117092766; succinate dehydrogenase (ubiquinone) membrane anchor subunit: SDHD (117073294).
* L-Threonine <=> Glycine. L-Threonine <=> Glycine + Acetaldehyde (R00751, EC 4.1.2.48). Catalysed by threonine aldolase: 117066573.
* L-Threonine <=> 2-Oxobutanoate. L-Threonine <=> 2-Oxobutanoate + Ammonia (R00996, EC 4.3.1.19). Catalysed by L-serine/L-threonine ammonia-lyase: SDSL, SDS.
* Fe-coproporphyrin III <=> Coproporphyrin III. Fe-coproporphyrin III + 2 H+ <=> Coproporphyrin III + Fe2+ (R11329, EC 4.99.1.9). Catalysed by protoporphyrin/coproporphyrin ferrochelatase: FECH.
* Aminofructose 6-phosphate <=> Iminoerythrose 4-phosphate. Aminofructose 6-phosphate + D-Ribose 5-phosphate <=> Iminoerythrose 4-phosphate + Sedoheptulose 7-phosphate (R06590, EC 2.2.1.1). Catalysed by transketolase: TKTL1, TKT, TKTL2.
* Cadaverine <=> 5-Aminopentanal. Cadaverine + H2O + Oxygen <=> 5-Aminopentanal + Ammonia + Hydrogen peroxide (R06740, EC 1.4.3.21). Catalysed by primary-amine oxidase: AOC3, AOC2.
* AMP <=> ADP. ADP + H2O <=> AMP + Orthophosphate (R00122, EC 3.6.1.5). Catalysed by apyrase: ENTPD1, ENTPD3, ENTPD8.
* AMP <=> ADP. ATP + AMP <=> 2 ADP (R00127, EC 2.7.4.3). Catalysed by adenylate kinase: AK7 (117071442), AK1 (117072080), AK8 (117073682), 117074193, 117084959, AK4 (117092041), AK5 (117092126), AK2 (117092925); adenylate kinase: AK6 (117065221); adenylate/nucleoside-diphosphate kinase: AK9.
* AMP <=> IMP. AMP + H2O <=> IMP + Ammonia (R00181, EC 3.5.4.6). Catalysed by AMP deaminase: AMPD1 (117074994), AMPD2 (117075128), AMPD3 (117081002).
* IMP <=> 1-(5'-Phosphoribosyl)-5-formamido-4-imidazolecarboxamide. IMP + H2O <=> 1-(5'-Phosphoribosyl)-5-formamido-4-imidazolecarboxamide (R01127, EC 3.5.4.10). Catalysed by phosphoribosylaminoimidazolecarboxamide formyltransferase / IMP cyclohydrolase: ATIC (117094566).
* IMP <=> Xanthosine 5'-phosphate. IMP + NAD+ + H2O <=> Xanthosine 5'-phosphate + NADH + H+ (R01130, EC 1.1.1.205). Catalysed by IMP dehydrogenase: IMPDH1 (117072380), 117078113, IMPDH2 (117081162), 117081979, 117095226, 117099280.
* Xanthosine 5'-phosphate <=> Xanthine. Xanthosine 5'-phosphate + Diphosphate <=> Xanthine + 5-Phospho-alpha-D-ribose 1-diphosphate (R02142, EC 2.4.2.8). Catalysed by hypoxanthine phosphoribosyltransferase: HPRT1 (117077577), 117083722.
* Xanthosine 5'-phosphate <=> Xanthosine. Xanthosine 5'-phosphate + H2O <=> Xanthosine + Orthophosphate (R02719, EC 3.1.3.5). Catalysed by 5'-nucleotidase: NT5C1B (117062688), NT5C (117066665), NT5C2 (117067472), NT5M (117067593), NT5C1A (117092815); 5'-nucleotidase: NT5E (117097044).
* Xanthosine <=> Xanthine. Xanthosine + Orthophosphate <=> Xanthine + alpha-D-Ribose 1-phosphate (R02297, EC 2.4.2.1). Catalysed by purine-nucleoside phosphorylase: PNP (117070087), 117072783.
* AMP <=> ADP. Nucleoside triphosphate + AMP <=> NDP + ADP (R00333, EC 2.7.4.10). Catalysed by nucleoside-triphosphate--adenylate kinase: AK3 (117098540).
* L-Asparagine <=> L-Aspartate. L-Asparagine + H2O <=> L-Aspartate + Ammonia (R00485, EC 3.5.1.1). Catalysed by L-asparaginase / beta-aspartyl-peptidase: ASRGL1 (117081678).
* Sulfate <=> Adenylyl sulfate. ATP + Sulfate <=> Diphosphate + Adenylyl sulfate (R00529, EC 2.7.7.4). Catalysed by 3'-phosphoadenosine 5'-phosphosulfate synthase: PAPSS1 (117085755), PAPSS2 (117086039).
* L-Asparagine <=> L-Aspartate. ATP + L-Aspartate + L-Glutamine + H2O <=> AMP + Diphosphate + L-Asparagine + L-Glutamate (R00578, EC 6.3.5.4). Catalysed by asparagine synthase (glutamine-hydrolysing): ASNS (117072537), 117079131.
* N-Acetylornithine <=> L-Ornithine. N-Acetylornithine + H2O <=> Acetate + L-Ornithine (R00669, EC 3.5.1.14). Catalysed by aminoacylase: ACY1 (117082568).
* (S)-Lactate <=> Pyruvate. (S)-Lactate + NAD+ <=> Pyruvate + NADH + H+ (R00703, EC 1.1.1.27). Catalysed by L-lactate dehydrogenase: LDHAL6B (117070580), 117070781, 117071570, 117076309, 117076842, LDHAL6A (117079830), LDHC (117081626), LDHA (117081627), 117083627, LDHB (117090401), 117098429.
* Ethanol <=> Acetaldehyde. Ethanol + NADP+ <=> Acetaldehyde + NADPH + H+ (R00746, EC 1.1.1.2). Catalysed by alcohol dehydrogenase (NADP+): AKR1A1 (117092674).
* Ethanol <=> Acetaldehyde. Ethanol + NAD+ <=> Acetaldehyde + NADH + H+ (R00754, EC 1.1.1.1). Catalysed by S-(hydroxymethyl)glutathione dehydrogenase / alcohol dehydrogenase: ADH5 (117085705), 117093840; alcohol dehydrogenase 1/7: 117064050, 117064054, 117064058, ADH7 (117064063), 117085707; alcohol dehydrogenase 6: ADH6 (117084919).
* 5-Phosphoribosylamine <=> 5-Phospho-alpha-D-ribose 1-diphosphate. 5-Phosphoribosylamine + Diphosphate + L-Glutamate <=> L-Glutamine + 5-Phospho-alpha-D-ribose 1-diphosphate + H2O (R01072, EC 2.4.2.14). Catalysed by amidophosphoribosyltransferase: PPAT (117085581).
* L-Leucine <=> 4-Methyl-2-oxopentanoate. L-Leucine + 2-Oxoglutarate <=> 4-Methyl-2-oxopentanoate + L-Glutamate (R01090, EC 2.6.1.42). Catalysed by branched-chain amino acid aminotransferase: BCAT1, BCAT2.
* Butanoyl-CoA <=> Crotonoyl-CoA. Butanoyl-CoA + FAD <=> FADH2 + Crotonoyl-CoA (R01175, EC 1.3.3.6, 1.3.8.1, 1.3.8.7). Catalysed by acyl-CoA oxidase: ACOX1, ACOX3; butyryl-CoA dehydrogenase: ACADS (117089283); acyl-CoA dehydrogenase: ACADM (117092112); short-chain 2-methylacyl-CoA dehydrogenase: ACADSB (117065359).
* alpha-D-Glucose <=> beta-D-Glucose (R01602, EC 5.1.3.3). Catalysed by aldose 1-epimerase: GALM (117062439).
* beta-D-Glucose <=> beta-D-Glucose 6-phosphate. ATP + beta-D-Glucose <=> ADP + beta-D-Glucose 6-phosphate (R01600, EC 2.7.1.1, 2.7.1.2). Catalysed by hexokinase: HK2, HK3, HKDC1, HK1, 117099756; glucokinase: GCK.
* beta-D-Glucose <=> beta-D-Glucose 6-phosphate. beta-D-Glucose + ADP <=> beta-D-Glucose 6-phosphate + AMP (R09086, EC 2.7.1.147). Catalysed by ADP-dependent glucokinase: ADPGK (117070396).
* alpha-D-Glucose <=> alpha-D-Glucose 6-phosphate. ATP + alpha-D-Glucose <=> ADP + alpha-D-Glucose 6-phosphate (R01786, EC 2.7.1.1, 2.7.1.2). Catalysed by hexokinase: HK2, HK3, HKDC1, HK1, 117099756; glucokinase: GCK.
* (S)-3-Hydroxybutanoyl-CoA <=> Acetoacetyl-CoA. (S)-3-Hydroxybutanoyl-CoA + NAD+ <=> Acetoacetyl-CoA + NADH + H+ (R01975, EC 1.1.1.35). Catalysed by 3-hydroxyacyl-CoA dehydrogenase: HADH (117085761); enoyl-CoA hydratase / 3-hydroxyacyl-CoA dehydrogenase / 3,2-trans-enoyl-CoA isomerase: EHHADH (117083838).
* 2-Hexaprenyl-3-methyl-5-hydroxy-6-methoxy-1,4-benzoquinone <=> Ubiquinone-6. 2-Hexaprenyl-3-methyl-5-hydroxy-6-methoxy-1,4-benzoquinone + S-Adenosyl-L-methionine <=> Ubiquinone-6 + S-Adenosyl-L-homocysteine (R02175, EC 2.1.1.64). Catalysed by polyprenyldihydroxybenzoate methyltransferase / 3-demethylubiquinol 3-O-methyltransferase: COQ3.
* Bilirubin <=> Bilirubin beta-diglucuronide. 2 UDP-glucuronate + Bilirubin <=> 2 UDP + Bilirubin beta-diglucuronide (R02389, EC 2.4.1.17). Catalysed by glucuronosyltransferase: 117085533, 117085536, UGT2A3 (117085537), 117085538, 117085539, 117085540, 117094361, 117094362, 117095198, 117095199.
* Bilirubin beta-diglucuronide <=> D-Urobilinogen. Bilirubin beta-diglucuronide + 2 H2O + 3 Reduced acceptor <=> D-Urobilinogen + 2 D-Glucuronate + 3 Acceptor (R04979, EC 3.2.1.31). Catalysed by beta-glucuronidase: GUSB (117072917), 117072918.
* Bilirubin <=> Biliverdin. Bilirubin + NAD+ <=> Biliverdin + NADH + H+ (R02391, EC 1.3.1.24). Catalysed by biliverdin reductase: BLVRA (117073278), 117073745; biliverdin reductase / flavin reductase: BLVRB (117091948), 117092438.
* Bilirubin <=> Biliverdin. Bilirubin + NADP+ <=> Biliverdin + NADPH + H+ (R02393, EC 1.3.1.24). Catalysed by biliverdin reductase: BLVRA, 117073745; biliverdin reductase / flavin reductase: BLVRB, 117092438.
* Prunasin <=> Mandelonitrile. Prunasin + H2O <=> Mandelonitrile + D-Glucose (R02558, EC 3.2.1.21). Catalysed by beta-glucosidase: 117085211.
* Long-chain acyl-CoA <=> Long-chain fatty acid. Long-chain acyl-CoA + H2O <=> Long-chain fatty acid + CoA (R09450, EC 3.1.2.2). Catalysed by acyl-coenzyme A thioesterase 1/2/4: 117069371, ACOT4 (117069372), 117069375; acyl-coenzyme A thioesterase THEM4: 117074346, THEM4 (117074518); acyl-coenzyme A thioesterase 7: ACOT7 (117093402); acyl-coenzyme A thioesterase THEM5: THEM5 (117076104).
* Long-chain acyl-CoA <=> Long-chain alcohol. Long-chain acyl-CoA + 2 NADPH + 2 H+ <=> Long-chain alcohol + 2 NADP+ + CoA (R10104, EC 1.2.1.84). Catalysed by alcohol-forming fatty acyl-CoA reductase: FAR1 (117081662), FAR2 (117090337).
* Prunasin <=> Amygdalin. Prunasin + D-Glucose <=> Amygdalin + H2O (R02985, EC 3.2.1.21). Catalysed by beta-glucosidase: 117085211.
* (S)-3-Hydroxybutanoyl-CoA <=> Crotonoyl-CoA. (S)-3-Hydroxybutanoyl-CoA <=> Crotonoyl-CoA + H2O (R03026, EC 4.2.1.17). Catalysed by enoyl-CoA hydratase: ECHS1 (117082025); enoyl-CoA hydratase / 3-hydroxyacyl-CoA dehydrogenase / 3,2-trans-enoyl-CoA isomerase: EHHADH; enoyl-CoA hydratase / long-chain 3-hydroxyacyl-CoA dehydrogenase: HADHA (117062602).
* (S)-2-Methylbutanoyl-CoA <=> 2-Methylbut-2-enoyl-CoA. (S)-2-Methylbutanoyl-CoA + Acceptor <=> 2-Methylbut-2-enoyl-CoA + Reduced acceptor (R03172, EC 1.3.8.1, 1.3.8.5, 1.3.8.7). Catalysed by butyryl-CoA dehydrogenase: ACADS; acyl-CoA dehydrogenase: ACADM; short-chain 2-methylacyl-CoA dehydrogenase: ACADSB.
* Links (S)-2-Methylbutanoyl-CoA and CoA. (S)-2-Methylbutanoyl-CoA + Enzyme N6-(dihydrolipoyl)lysine <=> CoA + [Dihydrolipoyllysine-residue (2-methylpropanoyl)transferase] S-(2-methylbutanoyl)dihydrolipoyllysine (R03174, EC 2.3.1.168). Catalysed by 2-oxoisovalerate dehydrogenase E2 component (dihydrolipoyl transacylase): DBT (117074771).
* Lathosterol <=> 5alpha-Cholest-8-en-3beta-ol (R03353, EC 5.3.3.5). Catalysed by cholestenol Delta-isomerase: EBP.
* Calcidiol <=> Vitamin D3. Calcidiol + [Oxidized NADPH---hemoprotein reductase] + H2O <=> Vitamin D3 + [Reduced NADPH---hemoprotein reductase] + Oxygen (R03611, EC 1.14.14.24). Catalysed by vitamin D 25-hydroxylase: 117080292.
* 5-Phosphoribosylamine <=> 5'-Phosphoribosylglycinamide. ATP + 5-Phosphoribosylamine + Glycine <=> ADP + Orthophosphate + 5'-Phosphoribosylglycinamide (R04144, EC 6.3.4.13). Catalysed by phosphoribosylamine--glycine ligase / phosphoribosylglycinamide formyltransferase / phosphoribosylformylglycinamidine cyclo-ligase: GART (117095719).
* 5'-Phosphoribosylglycinamide <=> 5'-Phosphoribosyl-N-formylglycinamide. 10-Formyltetrahydrofolate + 5'-Phosphoribosylglycinamide <=> Tetrahydrofolate + 5'-Phosphoribosyl-N-formylglycinamide (R04325, EC 2.1.2.2). Catalysed by phosphoribosylamine--glycine ligase / phosphoribosylglycinamide formyltransferase / phosphoribosylformylglycinamidine cyclo-ligase: GART.
* 5'-Phosphoribosyl-N-formylglycinamide <=> 2-(Formamido)-N1-(5'-phosphoribosyl)acetamidine. ATP + 5'-Phosphoribosyl-N-formylglycinamide + L-Glutamine + H2O <=> ADP + Orthophosphate + 2-(Formamido)-N1-(5'-phosphoribosyl)acetamidine + L-Glutamate (R04463, EC 6.3.5.3). Catalysed by phosphoribosylformylglycinamidine synthase: PFAS (117067723).
* 2-(Formamido)-N1-(5'-phosphoribosyl)acetamidine <=> Aminoimidazole ribotide. ATP + 2-(Formamido)-N1-(5'-phosphoribosyl)acetamidine <=> ADP + Orthophosphate + Aminoimidazole ribotide (R04208, EC 6.3.3.1). Catalysed by phosphoribosylamine--glycine ligase / phosphoribosylglycinamide formyltransferase / phosphoribosylformylglycinamidine cyclo-ligase: GART.
* 1-(5-Phospho-D-ribosyl)-5-amino-4-imidazolecarboxylate <=> Aminoimidazole ribotide. 1-(5-Phospho-D-ribosyl)-5-amino-4-imidazolecarboxylate <=> Aminoimidazole ribotide + CO2 (R04209, EC 4.1.1.21). Catalysed by phosphoribosylaminoimidazole carboxylase / phosphoribosylaminoimidazole-succinocarboxamide synthase: PAICS (117085582), 117090262.
* 1-(5-Phospho-D-ribosyl)-5-amino-4-imidazolecarboxylate <=> 1-(5'-Phosphoribosyl)-5-amino-4-(N-succinocarboxamide)-imidazole. ATP + 1-(5-Phospho-D-ribosyl)-5-amino-4-imidazolecarboxylate + L-Aspartate <=> ADP + Orthophosphate + 1-(5'-Phosphoribosyl)-5-amino-4-(N-succinocarboxamide)-imidazole (R04591, EC 6.3.2.6). Catalysed by phosphoribosylaminoimidazole carboxylase / phosphoribosylaminoimidazole-succinocarboxamide synthase: PAICS, 117090262.
* 1-(5'-Phosphoribosyl)-5-amino-4-(N-succinocarboxamide)-imidazole <=> 1-(5'-Phosphoribosyl)-5-amino-4-imidazolecarboxamide. 1-(5'-Phosphoribosyl)-5-amino-4-(N-succinocarboxamide)-imidazole <=> Fumarate + 1-(5'-Phosphoribosyl)-5-amino-4-imidazolecarboxamide (R04559, EC 4.3.2.2). Catalysed by adenylosuccinate lyase: ADSL (117096449).
* 1-(5'-Phosphoribosyl)-5-amino-4-imidazolecarboxamide <=> 1-(5'-Phosphoribosyl)-5-formamido-4-imidazolecarboxamide. 10-Formyltetrahydrofolate + 1-(5'-Phosphoribosyl)-5-amino-4-imidazolecarboxamide <=> Tetrahydrofolate + 1-(5'-Phosphoribosyl)-5-formamido-4-imidazolecarboxamide (R04560, EC 2.1.2.3). Catalysed by phosphoribosylaminoimidazolecarboxamide formyltransferase / IMP cyclohydrolase: ATIC.
* (2S,3S)-3-Hydroxy-2-methylbutanoyl-CoA <=> 2-Methylacetoacetyl-CoA. (2S,3S)-3-Hydroxy-2-methylbutanoyl-CoA + NAD+ <=> 2-Methylacetoacetyl-CoA + NADH + H+ (R04203, EC 1.1.1.178, 1.1.1.35). Catalysed by 3-hydroxyacyl-CoA dehydrogenase: HADH; enoyl-CoA hydratase / 3-hydroxyacyl-CoA dehydrogenase / 3,2-trans-enoyl-CoA isomerase: EHHADH; 3-hydroxyacyl-CoA dehydrogenase / 3-hydroxy-2-methylbutyryl-CoA dehydrogenase: HSD17B10 (117078288), 117091873.
* (2S,3S)-3-Hydroxy-2-methylbutanoyl-CoA <=> 2-Methylbut-2-enoyl-CoA. (2S,3S)-3-Hydroxy-2-methylbutanoyl-CoA <=> 2-Methylbut-2-enoyl-CoA + H2O (R04204, EC 4.2.1.17). Catalysed by enoyl-CoA hydratase: ECHS1; enoyl-CoA hydratase / 3-hydroxyacyl-CoA dehydrogenase / 3,2-trans-enoyl-CoA isomerase: EHHADH; enoyl-CoA hydratase / long-chain 3-hydroxyacyl-CoA dehydrogenase: HADHA.
* Lathosterol <=> 7-Dehydrocholesterol. Lathosterol + 2 Ferrocytochrome b5 + Oxygen + 2 H+ <=> 7-Dehydrocholesterol + 2 Ferricytochrome b5 + 2 H2O (R07215, EC 1.14.19.20). Catalysed by Delta7-sterol 5-desaturase: SC5D.
* 1,7-Dimethylxanthine <=> Caffeine. Caffeine + NADPH + Oxygen + H+ <=> 1,7-Dimethylxanthine + NADP+ + Formaldehyde + H2O (R07939, EC 1.14.14.1). Catalysed by cytochrome P450 family 1 subfamily A2: 117071589.
* 1,7-Dimethylxanthine <=> 5-Acetylamino-6-formylamino-3-methyluracil (R07940, EC 2.3.1.5). Catalysed by arylamine N-acetyltransferase: NAT1 (117092730), 117092749.
* 1,7-Dimethylxanthine <=> 1,7-Dimethyluric acid. 1,7-Dimethylxanthine + Oxygen + H2O <=> 1,7-Dimethyluric acid + Hydrogen peroxide (R07977, EC 1.17.3.2). Catalysed by xanthine dehydrogenase/oxidase: XDH (117062505).
* alpha-D-Glucose <=> alpha-D-Glucose 6-phosphate. alpha-D-Glucose + ADP <=> alpha-D-Glucose 6-phosphate + AMP (R09085, EC 2.7.1.147). Catalysed by ADP-dependent glucokinase: ADPGK.
* Very-long-chain (3R)-3-hydroxyacyl-CoA <=> Very-long-chain 3-oxoacyl-CoA. Very-long-chain (3R)-3-hydroxyacyl-CoA + NADP+ <=> Very-long-chain 3-oxoacyl-CoA + NADPH + H+ (R10826, EC 1.1.1.330). Catalysed by 17beta-estradiol 17-dehydrogenase / very-long-chain 3-oxoacyl-CoA reductase: HSD17B12 (117081598).
* Very-long-chain (3R)-3-hydroxyacyl-CoA <=> Very-long-chain trans-2,3-dehydroacyl-CoA. Very-long-chain (3R)-3-hydroxyacyl-CoA <=> Very-long-chain trans-2,3-dehydroacyl-CoA + H2O (R10827, EC 4.2.1.134). Catalysed by very-long-chain (3R)-3-hydroxyacyl-CoA dehydratase: HACD3 (117070488), HACD1 (117082344), HACD2 (117083397), HACD4 (117098636).
* Very-long-chain trans-2,3-dehydroacyl-CoA <=> Very-long-chain acyl-CoA. Very-long-chain acyl-CoA + NADP+ <=> Very-long-chain trans-2,3-dehydroacyl-CoA + NADPH + H+ (R10828, EC 1.3.1.93). Catalysed by very-long-chain enoyl-CoA reductase: TECR (117076184).
* UDP-glucose <=> D-Glucose 1-phosphate. UDP-glucose + H2O <=> UMP + D-Glucose 1-phosphate (R00287, EC 3.6.1.9). Catalysed by ectonucleotide pyrophosphatase/phosphodiesterase family member 1/3: ENPP1 (117097526), ENPP3 (117097528).
* UDP-glucose <=> D-Glucose 1-phosphate. UTP + D-Glucose 1-phosphate <=> Diphosphate + UDP-glucose (R00289, EC 2.7.7.9). Catalysed by UTP--glucose-1-phosphate uridylyltransferase: UGP2 (117063071).
* UDP-glucose <=> Amylose. UDP-glucose + Amylose <=> UDP + Amylose (R00292, EC 2.4.1.11). Catalysed by glycogen synthase: GYS2 (117090404), GYS1 (117091538); glycogenin: GYG2 (117080910), GYG1 (117084053).
* D-Fructose <=> D-Fructose 6-phosphate. ATP + D-Fructose <=> ADP + D-Fructose 6-phosphate (R00760, EC 2.7.1.1). Catalysed by hexokinase: HK2, HK3, HKDC1, HK1, 117099756.
* Sucrose <=> D-Fructose. Sucrose + H2O <=> D-Fructose + D-Glucose (R00801, EC 3.2.1.10, 3.2.1.20, 3.2.1.48). Catalysed by sucrase-isomaltase: SI (117083676); maltase-glucoamylase: MGAM2 (117072657), MGAM (117073450); lysosomal alpha-glucosidase: GAA (117066796); neutral alpha-glucosidase C: GANC (117070803).
* (S)-3-Methyl-2-oxopentanoic acid + Enzyme N6-(lipoyl)lysine <=> [Dihydrolipoyllysine-residue (2-methylpropanoyl)transferase] S-(2-methylbutanoyl)dihydrolipoyllysine + CO2 (R04225, EC 1.2.4.4). Catalysed by 2-oxoisovalerate dehydrogenase E1 component subunit alpha: BCKDHA (117075807); 2-oxoisovalerate dehydrogenase E1 component subunit beta: BCKDHB (117097575).
* Episterol + 2 Ferrocytochrome b5 + Oxygen + 2 H+ <=> 5,7,24(28)-Ergostatrienol + 2 Ferricytochrome b5 + 2 H2O (R07505). Catalysed by Delta7-sterol 5-desaturase: SC5D.
* Enzyme N6-(dihydrolipoyl)lysine + NAD+ <=> Enzyme N6-(lipoyl)lysine + NADH + H+ (R07618, EC 1.8.1.4). Catalysed by dihydrolipoyl dehydrogenase: DLD.

Other genes on the map:
* PDHX (117081593): dihydrolipoamide dehydrogenase-binding protein of pyruvate dehydrogenase complex [K13997]
* BPNT2 (117078737): Golgi-resident adenosine 3',5'-bisphosphate 3'-phosphatase isoform X1 [K15759; EC 3.1.3.7]

Modules complete in this genome:
* C10-C20 isoprenoid biosynthesis, non-plant eukaryotes (M00367)
* C5 isoprenoid biosynthesis, mevalonate pathway (M00095)
* Heme biosynthesis, animals and fungi, glycine => heme (M00868)
